One subsystem of YK0002 (franciscozorrilla/melanie_screen_GEMs), a genome-scale metabolic model of an organism or community that the file does not name: 117 reactions and 10 genes.
The model file names no subsystems; reactions are grouped by the subsystem or pathway that their identifiers have in BiGG, VMH, KEGG or MetaCyc, so a group may be only a fragment of its pathway.

1. 2-acyl-glycerophospho-ethanolamine acyltransferase (n-C14:1)
   2-Acyl-sn-glycero-3-phosphoethanolamine (n-C14:1) + ATP + Tetradecenoate (n-C14:1) → AMP + Phosphatidylethanolamine (ditetradec-7-enoyl, n-C14:1) + Diphosphate  (cytosol)

2. 2-acyl-glycerophospho-glycerol acyltransferase (n-C12:0)
   2-Acyl-sn-glycero-3-phosphoglycerol (n-C12:0) + ATP + Dodecanoate (n-C12:0) → AMP + Phosphatidylglycerol (didodecanoyl, n-C12:0) + Diphosphate  (cytosol)

3. Acyl-(acyl carrier protein):phosphate acyltransferase (C12:0)
   Dodecanoyl-ACP (n-C12:0ACP) + H+ + Phosphate → Acyl carrier protein + Dodecanoly-phosphate (n-C12:0)  (cytosol)
   Genes: NZ_CP030105_1_1000 or NZ_CP030105_1_1001

4. Acyl-phosphate:glycerol-3-phosphate acyltransferase (C12:0)
   Dodecanoly-phosphate (n-C12:0) + Glycerol 3-phosphate → 1-dodecanoyl-sn-glycerol 3-phosphate + H+ + Phosphate  (cytosol)
   Genes: NZ_CP030105_1_1237

5. 1-tetradecanoyl-sn-glycerol 3-phosphate O-acyltransferase (n-C12:0), EC 2.3.1.51
   1-dodecanoyl-sn-glycerol 3-phosphate + Dodecanoyl-ACP (n-C12:0ACP) → Acyl carrier protein + 1,2-didodecanoyl-sn-glycerol 3-phosphate  (cytosol)

6. CDP-diacylglycerol synthetase (n-C12:0), EC 2.7.7.41
   CTP + H+ + 1,2-didodecanoyl-sn-glycerol 3-phosphate → CDP-1,2-didodecanoylglycerol + Diphosphate  (cytosol)
   Genes: NZ_CP030105_1_814

7. Phosphatidylglycerol synthase (n-C12:0), EC 2.7.8.5
   CDP-1,2-didodecanoylglycerol + Glycerol 3-phosphate → CMP + H+ + Phosphatidylglycerophosphate (didodecanoyl, n-C12:0)  (cytosol)

8. Phosphatidylserine syntase (n-C12:0), EC 2.7.8.8
   CDP-1,2-didodecanoylglycerol + L-Serine → CMP + H+ + Phosphatidylserine (didodecanoyl, n-C12:0)  (cytosol)

9. Phosphatidylserine decarboxylase (n-C12:0), EC 4.1.1.65
   H+ + Phosphatidylserine (didodecanoyl, n-C12:0) → CO2 + Phosphatidylethanolamine (didodecanoyl, n-C12:0)  (cytosol)

10. Acyl-(acyl carrier protein):phosphate acyltransferase (C14:0)
   H+ + Myristoyl-ACP (n-C14:0ACP) + Phosphate → Acyl carrier protein + Tetradecanoyl-phosphate (n-C14:0)  (cytosol)
   Genes: NZ_CP030105_1_1000 or NZ_CP030105_1_1001

11. Acyl-phosphate:glycerol-3-phosphate acyltransferase (C14:0)
   Glycerol 3-phosphate + Tetradecanoyl-phosphate (n-C14:0) → 1-tetradecanoyl-sn-glycerol 3-phosphate + H+ + Phosphate  (cytosol)
   Genes: NZ_CP030105_1_1237

12. 1-tetradecanoyl-sn-glycerol 3-phosphate O-acyltransferase (n-C14:0), EC 2.3.1.51
   1-tetradecanoyl-sn-glycerol 3-phosphate + Myristoyl-ACP (n-C14:0ACP) → Acyl carrier protein + 1,2-ditetradecanoyl-sn-glycerol 3-phosphate  (cytosol)

13. CDP-diacylglycerol synthetase (n-C14:0), EC 2.7.7.41
   CTP + H+ + 1,2-ditetradecanoyl-sn-glycerol 3-phosphate → CDP-1,2-ditetradecanoylglycerol + Diphosphate  (cytosol)
   Genes: NZ_CP030105_1_814

14. Phosphatidylserine syntase (n-C14:0)
   CDP-1,2-ditetradecanoylglycerol + L-Serine → CMP + H+ + Phosphatidylserine (ditetradecanoyl, n-C14:0)  (cytosol)

15. Phosphatidylserine decarboxylase (n-C14:0)
   H+ + Phosphatidylserine (ditetradecanoyl, n-C14:0) → CO2 + Phosphatidylethanolamine (ditetradecanoyl, n-C14:0)  (cytosol)

16. Phosphatidate phosphatase (n-C14:0)
   H2O + 1,2-ditetradecanoyl-sn-glycerol 3-phosphate → 1,2-Diacyl-sn-glycerol (ditetradecanoyl, n-C14:0) + Phosphate  (cytosol)

17. Diacylglycerol kinase (n-C14:0)
   1,2-Diacyl-sn-glycerol (ditetradecanoyl, n-C14:0) + ATP → ADP + H+ + 1,2-ditetradecanoyl-sn-glycerol 3-phosphate  (cytosol)
   Genes: NZ_CP030105_1_580

18. Acyl-(acyl carrier protein):phosphate acyltransferase (C14:1)
   H+ + Phosphate + Cis-tetradec-7-enoyl-[acyl-carrier protein] (n-C14:1) → Acyl carrier protein + Tetradecanoyl-phosphate (n-C14:1)  (cytosol)
   Genes: NZ_CP030105_1_1000 or NZ_CP030105_1_1001

19. Acyl-phosphate:glycerol-3-phosphate acyltransferase (C14:1)
   Glycerol 3-phosphate + Tetradecanoyl-phosphate (n-C14:1) → 1-tetradec-7-enoyl-sn-glycerol 3-phosphate + H+ + Phosphate  (cytosol)
   Genes: NZ_CP030105_1_1237

20. 1-tetradec-7-enoyl-sn-glycerol 3-phosphate O-acyltransferase (n-C14:1), EC 2.3.1.51
   1-tetradec-7-enoyl-sn-glycerol 3-phosphate + Cis-tetradec-7-enoyl-[acyl-carrier protein] (n-C14:1) → Acyl carrier protein + 1,2-ditetradec-7-enoyl-sn-glycerol 3-phosphate  (cytosol)

21. CDP-diacylglycerol synthetase (n-C14:1), EC 2.7.7.41
   CTP + H+ + 1,2-ditetradec-7-enoyl-sn-glycerol 3-phosphate → CDP-1,2-ditetradec-7-enoylglycerol + Diphosphate  (cytosol)

22. Phosphatidylglycerol synthase (n-C14:1)
   CDP-1,2-ditetradec-7-enoylglycerol + Glycerol 3-phosphate → CMP + H+ + Phosphatidylglycerophosphate (ditetradec-7-enoyl, n-C14:1)  (cytosol)

23. Phosphatidylglycerol phosphate phosphatase (n-C14:1)
   H2O + Phosphatidylglycerophosphate (ditetradec-7-enoyl, n-C14:1) → Phosphatidylglycerol (ditetradec-7-enoyl, n-C14:1) + Phosphate  (cytosol)

24. Acyl-(acyl carrier protein):phosphate acyltransferase (C16:0)
   H+ + Palmitoyl-ACP (n-C16:0ACP) + Phosphate → Acyl carrier protein + Hexadecanoyl-phosphate (n-C16:0)  (cytosol)
   Genes: NZ_CP030105_1_1000 or NZ_CP030105_1_1001

25. Acyl-phosphate:glycerol-3-phosphate acyltransferase (C16:0)
   Glycerol 3-phosphate + Hexadecanoyl-phosphate (n-C16:0) → 1-hexadecanoyl-sn-glycerol 3-phosphate + H+ + Phosphate  (cytosol)
   Genes: NZ_CP030105_1_1237

26. 1-hexadecanoyl-sn-glycerol 3-phosphate O-acyltransferase (n-C16:0), EC 2.3.1.51
   1-hexadecanoyl-sn-glycerol 3-phosphate + Palmitoyl-ACP (n-C16:0ACP) → Acyl carrier protein + 1,2-dihexadecanoyl-sn-glycerol 3-phosphate  (cytosol)

27. CDP-diacylglycerol synthetase (n-C16:0), EC 2.7.7.41
   CTP + H+ + 1,2-dihexadecanoyl-sn-glycerol 3-phosphate → CDP-1,2-dihexadecanoylglycerol + Diphosphate  (cytosol)
   Genes: NZ_CP030105_1_814

28. CDPPT160
   CDP-1,2-dihexadecanoylglycerol + Myo-Inositol → CMP + H+ + Phosphatidyl 1D myo inositol  (cytosol)

29. Phosphatidylserine syntase (n-C16:0), EC 2.7.8.8
   CDP-1,2-dihexadecanoylglycerol + L-Serine → CMP + H+ + Phosphatidylserine (dihexadecanoyl, n-C16:0)  (cytosol)

30. Phosphatidylserine decarboxylase (n-C16:0), EC 4.1.1.65
   H+ + Phosphatidylserine (dihexadecanoyl, n-C16:0) → CO2 + Phosphatidylethanolamine (dihexadecanoyl, n-C16:0)  (cytosol)

31. Acyl-(acyl carrier protein):phosphate acyltransferase (C16:1)
   H+ + Cis-hexadec-9-enoyl-[acyl-carrier protein] (n-C16:1) + Phosphate → Acyl carrier protein + Hexadecanoyl-phosphate (n-C16:1)  (cytosol)
   Genes: NZ_CP030105_1_1000 or NZ_CP030105_1_1001

32. Acyl-phosphate:glycerol-3-phosphate acyltransferase (C16:1)
   Glycerol 3-phosphate + Hexadecanoyl-phosphate (n-C16:1) → 1-hexadec-9-enoyl-sn-glycerol 3-phosphate + H+ + Phosphate  (cytosol)
   Genes: NZ_CP030105_1_1237

33. 1-hexadec-7-enoyl-sn-glycerol 3-phosphate O-acyltransferase (n-C16:1), EC 2.3.1.51
   1-hexadec-9-enoyl-sn-glycerol 3-phosphate + Cis-hexadec-9-enoyl-[acyl-carrier protein] (n-C16:1) → Acyl carrier protein + 1,2-dihexadec-9-enoyl-sn-glycerol 3-phosphate  (cytosol)

34. CDP-diacylglycerol synthetase (n-C16:1), EC 2.7.7.41
   CTP + H+ + 1,2-dihexadec-9-enoyl-sn-glycerol 3-phosphate → CDP-1,2-dihexadec-9-enoylglycerol + Diphosphate  (cytosol)
   Genes: NZ_CP030105_1_814

35. Phosphatidylglycerol synthase (n-C16:1), EC 2.7.8.5
   CDP-1,2-dihexadec-9-enoylglycerol + Glycerol 3-phosphate → CMP + H+ + Phosphatidylglycerophosphate (dihexadec-9-enoyl, n-C16:1)  (cytosol)

36. Phosphatidylglycerol phosphate phosphatase (n-C16:1), EC 3.1.3.27
   H2O + Phosphatidylglycerophosphate (dihexadec-9-enoyl, n-C16:1) → Phosphatidylglycerol (dihexadec-9-enoyl, n-C16:1) + Phosphate  (cytosol)

37. Acyl-(acyl carrier protein):phosphate acyltransferase (C18:0)
   H+ + Octadecanoyl-ACP (n-C18:0ACP) + Phosphate → Acyl carrier protein + Octadecanoyl-phosphate (n-C18:0)  (cytosol)
   Genes: NZ_CP030105_1_1000 or NZ_CP030105_1_1001

38. Acyl-phosphate:glycerol-3-phosphate acyltransferase (C18:0)
   Glycerol 3-phosphate + Octadecanoyl-phosphate (n-C18:0) → 1-octadecanoyl-sn-glycerol 3-phosphate + H+ + Phosphate  (cytosol)
   Genes: NZ_CP030105_1_1237

39. 1-octadecanoyl-sn-glycerol 3-phosphate O-acyltransferase (n-C18:0), EC 2.3.1.51
   1-octadecanoyl-sn-glycerol 3-phosphate + Octadecanoyl-ACP (n-C18:0ACP) → Acyl carrier protein + 1,2-dioctadecanoyl-sn-glycerol 3-phosphate  (cytosol)

40. CDP-diacylglycerol synthetase (n-C18:0), EC 2.7.7.41
   CTP + H+ + 1,2-dioctadecanoyl-sn-glycerol 3-phosphate → CDP-1,2-dioctadecanoylglycerol + Diphosphate  (cytosol)
   Genes: NZ_CP030105_1_814

41. Phosphatidylglycerol synthase (n-C18:0), EC 2.7.8.5
   CDP-1,2-dioctadecanoylglycerol + Glycerol 3-phosphate → CMP + H+ + Phosphatidylglycerophosphate (dioctadecanoyl, n-C18:0)  (cytosol)

42. Phosphatidylglycerol phosphate phosphatase (n-C18:0), EC 3.1.3.27
   H2O + Phosphatidylglycerophosphate (dioctadecanoyl, n-C18:0) → Phosphatidylglycerol (dioctadecanoyl, n-C18:0) + Phosphate  (cytosol)

43. Phosphatidylserine syntase (n-C18:0), EC 2.7.8.8
   CDP-1,2-dioctadecanoylglycerol + L-Serine → CMP + H+ + Phosphatidylserine (dioctadecanoyl, n-C18:0)  (cytosol)

44. Phosphatidylserine decarboxylase (n-C18:0), EC 4.1.1.65
   H+ + Phosphatidylserine (dioctadecanoyl, n-C18:0) → CO2 + Phosphatidylethanolamine (dioctadecanoyl, n-C18:0)  (cytosol)

45. Acyl-(acyl carrier protein):phosphate acyltransferase (C18:1)
   H+ + Cis-octadec-11-enoyl-[acyl-carrier protein] (n-C18:1) + Phosphate → Acyl carrier protein + Octadecanoyl-phosphate (n-C18:1)  (cytosol)
   Genes: NZ_CP030105_1_1000 or NZ_CP030105_1_1001

46. Acyl-phosphate:glycerol-3-phosphate acyltransferase (C18:1)
   Glycerol 3-phosphate + Octadecanoyl-phosphate (n-C18:1) → 1-octadec-11-enoyl-sn-glycerol 3-phosphate + H+ + Phosphate  (cytosol)
   Genes: NZ_CP030105_1_1237

47. 1-octadec-7-enoyl-sn-glycerol 3-phosphate O-acyltransferase (n-C18:1), EC 2.3.1.51
   1-octadec-11-enoyl-sn-glycerol 3-phosphate + Cis-octadec-11-enoyl-[acyl-carrier protein] (n-C18:1) → Acyl carrier protein + 1,2-dioctadec-11-enoyl-sn-glycerol 3-phosphate  (cytosol)

48. CDP-diacylglycerol synthetase (n-C18:1), EC 2.7.7.41
   CTP + H+ + 1,2-dioctadec-11-enoyl-sn-glycerol 3-phosphate → CDP-1,2-dioctadec-11-enoylglycerol + Diphosphate  (cytosol)
   Genes: NZ_CP030105_1_814

49. Phosphatidylglycerol synthase (n-C18:1), EC 2.7.8.5
   CDP-1,2-dioctadec-11-enoylglycerol + Glycerol 3-phosphate → CMP + H+ + Phosphatidylglycerophosphate (dioctadec-11-enoyl, n-C18:1)  (cytosol)

50. Phosphatidylglycerol phosphate phosphatase (n-C18:1), EC 3.1.3.27
   H2O + Phosphatidylglycerophosphate (dioctadec-11-enoyl, n-C18:1) → Phosphatidylglycerol (dioctadec-11-enoyl, n-C18:1) + Phosphate  (cytosol)

51. Phosphatidylserine syntase (n-C18:1), EC 2.7.8.8
   CDP-1,2-dioctadec-11-enoylglycerol + L-Serine → CMP + H+ + Phosphatidylserine (dioctadec-11-enoyl, n-C18:1)  (cytosol)

52. Phosphatidylserine decarboxylase (n-C18:1), EC 4.1.1.65
   H+ + Phosphatidylserine (dioctadec-11-enoyl, n-C18:1) → CO2 + Phosphatidylethanolamine (dioctadec-11-enoyl, n-C18:1)  (cytosol)

53. Acylphosphatase (C18:1)
   H2O + Octadecanoyl-phosphate (n-C18:1) → 2 H+ + Octadecenoate (n-C18:1) + Phosphate  (cytosol)

54. Diacylglycerol kinase (n-C12:0)
   1,2-Diacyl-sn-glycerol (didodecanoyl, n-C12:0) + ATP → ADP + H+ + 1,2-didodecanoyl-sn-glycerol 3-phosphate  (cytosol)
   Genes: NZ_CP030105_1_580

55. Diacylglycerol kinase (n-C14:1)
   1,2-Diacyl-sn-glycerol (ditetradec-7-enoyl, n-C14:1) + ATP → ADP + H+ + 1,2-ditetradec-7-enoyl-sn-glycerol 3-phosphate  (cytosol)
   Genes: NZ_CP030105_1_580

56. Diacylglycerol kinase (n-C16:0), EC 2.7.1.107
   1,2-Diacyl-sn-glycerol (dihexadecanoyl, n-C16:0) + ATP → ADP + H+ + 1,2-dihexadecanoyl-sn-glycerol 3-phosphate  (cytosol)
   Genes: NZ_CP030105_1_580

57. Diacylglycerol kinase (n-C16:1)
   1,2-Diacyl-sn-glycerol (dihexadec-9-enoyl, n-C16:1) + ATP → ADP + H+ + 1,2-dihexadec-9-enoyl-sn-glycerol 3-phosphate  (cytosol)
   Genes: NZ_CP030105_1_580

58. Diacylglycerol kinase (n-C18:0)
   1,2-Diacyl-sn-glycerol (dioctadecanoyl, n-C18:0) + ATP → ADP + H+ + 1,2-dioctadecanoyl-sn-glycerol 3-phosphate  (cytosol)
   Genes: NZ_CP030105_1_580

59. Diacylglycerol kinase (n-C18:1)
   1,2-Diacyl-sn-glycerol (dioctadec-11-enoyl, n-C18:1) + ATP → ADP + H+ + 1,2-dioctadec-11-enoyl-sn-glycerol 3-phosphate  (cytosol)
   Genes: NZ_CP030105_1_580

60. Glycerophosphodiester phosphodiesterase (Glycerophosphocholine), EC 3.1.4.46
   Sn-Glycero-3-phosphocholine + H2O → Choline + Glycerol 3-phosphate + H+  (cytosol)
   Genes: NZ_CP030105_1_1780 or NZ_CP030105_1_724 or NZ_CP030105_1_954

61. Glycerol-3-phosphate acyltransferase (C12:0), EC 2.3.1.15
   Dodecanoyl-ACP (n-C12:0ACP) + Glycerol 3-phosphate → 1-dodecanoyl-sn-glycerol 3-phosphate + Acyl carrier protein  (cytosol)
   Genes: NZ_CP030105_1_1000 or NZ_CP030105_1_1001

62. Glycerol-3-phosphate acyltransferase (C14:0), EC 2.3.1.15
   Glycerol 3-phosphate + Myristoyl-ACP (n-C14:0ACP) → 1-tetradecanoyl-sn-glycerol 3-phosphate + Acyl carrier protein  (cytosol)
   Genes: NZ_CP030105_1_1000 or NZ_CP030105_1_1001

63. Glycerol-3-phosphate acyltransferase (C14:1), EC 2.3.1.15
   Glycerol 3-phosphate + Cis-tetradec-7-enoyl-[acyl-carrier protein] (n-C14:1) → 1-tetradec-7-enoyl-sn-glycerol 3-phosphate + Acyl carrier protein  (cytosol)
   Genes: NZ_CP030105_1_1001

64. Glycerol-3-phosphate acyltransferase (C16:0), EC 2.3.1.15
   Glycerol 3-phosphate + Palmitoyl-ACP (n-C16:0ACP) → 1-hexadecanoyl-sn-glycerol 3-phosphate + Acyl carrier protein  (cytosol)
   Genes: NZ_CP030105_1_1000 or NZ_CP030105_1_1001 or NZ_CP030105_1_1237

65. Glycerol-3-phosphate acyltransferase (C16:1), EC 2.3.1.15
   Glycerol 3-phosphate + Cis-hexadec-9-enoyl-[acyl-carrier protein] (n-C16:1) → 1-hexadec-9-enoyl-sn-glycerol 3-phosphate + Acyl carrier protein  (cytosol)
   Genes: NZ_CP030105_1_1000 or NZ_CP030105_1_1001 or NZ_CP030105_1_1237

66. Glycerol-3-phosphate acyltransferase (C18:0), EC 2.3.1.15
   Glycerol 3-phosphate + Octadecanoyl-ACP (n-C18:0ACP) → 1-octadecanoyl-sn-glycerol 3-phosphate + Acyl carrier protein  (cytosol)
   Genes: NZ_CP030105_1_1000 or NZ_CP030105_1_1001 or NZ_CP030105_1_1237

67. Glycerol-3-phosphate acyltransferase (C18:1), EC 2.3.1.15
   Glycerol 3-phosphate + Cis-octadec-11-enoyl-[acyl-carrier protein] (n-C18:1) → 1-octadec-11-enoyl-sn-glycerol 3-phosphate + Acyl carrier protein  (cytosol)
   Genes: NZ_CP030105_1_1000 or NZ_CP030105_1_1001 or NZ_CP030105_1_1237

68. Glycerol-3-phosphate dehydrogenase (NAD), EC 1.1.1.94
   Glycerol 3-phosphate + NAD+ ⇌ Dihydroxyacetone phosphate + H+ + NADH  (cytosol)
   Genes: NZ_CP030105_1_258

69. Glycerol 3 phosphate dehydrogenase  menaquinone 7
   Glycerol 3-phosphate + Menaquinone 7 → Dihydroxyacetone phosphate + Menaquinol 7  (cytosol)
   Genes: NZ_CP030105_1_2992

70. Glycerophosphodiester phosphodiesterase (Glycerophosphocholine), EC 3.1.4.46
   Sn-Glycero-3-phosphocholine + H2O → Choline + Glycerol 3-phosphate + H+  (periplasm)

71. Glycerophosphodiester phosphodiesterase (Glycerophosphoethanolamine), EC 3.1.4.46
   Sn-Glycero-3-phosphoethanolamine + H2O → Ethanolamine + Glycerol 3-phosphate + H+  (cytosol)
   Genes: NZ_CP030105_1_1780 or NZ_CP030105_1_724 or NZ_CP030105_1_954

72. Glycerophosphodiester phosphodiesterase (Glycerophosphoserine), EC 3.1.4.46
   Glycerophosphoserine + H2O → Glycerol 3-phosphate + H+ + L-Serine  (cytosol)
   Genes: NZ_CP030105_1_1780 or NZ_CP030105_1_724

73. Glycerophosphodiester phosphodiesterase (Glycerophosphoinositol), EC 3.1.4.44
   Sn-Glycero-3-phospho-1-inositol + H2O → Glycerol 3-phosphate + H+ + Myo-Inositol  (cytosol)
   Genes: NZ_CP030105_1_1780 or NZ_CP030105_1_724

74. Lysophospholipase L2 (2-acylglycerophosphotidate, n-C14:0), EC 3.1.1.5
   2-tetradecanoyl-sn-glycerol 3-phosphate + H2O → Glycerol 3-phosphate + 2 H+ + Tetradecanoate (n-C14:0)  (cytosol)

75. 2-acyl-glycerophospho-glycerol acyltransferase (n-C14:0)
   2-Acyl-sn-glycero-3-phosphoglycerol (n-C14:0) + ATP + Tetradecanoate (n-C14:0) → AMP + Phosphatidylglycerol (ditetradecanoyl, n-C14:0) + Diphosphate  (cytosol)

76. Lysophospholipase L2 (2-acylglycerophosphotidate, n-C16:0), EC 3.1.1.5
   2-hexadecanoyl-sn-glycerol 3-phosphate + H2O → Glycerol 3-phosphate + 2 H+ + Hexadecanoate (n-C16:0)  (cytosol)

77. 2-acyl-glycerophospho-glycerol acyltransferase (n-C16:0)
   2-Acyl-sn-glycero-3-phosphoglycerol (n-C16:0) + ATP + Hexadecanoate (n-C16:0) → AMP + Phosphatidylglycerol (dihexadecanoyl, n-C16:0) + Diphosphate  (cytosol)

78. Lysophospholipase L2 (2-acylglycerophosphotidate, n-C16:1)
   2-hexadec-9-enoyl-sn-glycerol 3-phosphate + H2O → Glycerol 3-phosphate + 2 H+ + Hexadecenoate (n-C16:1)  (cytosol)

79. 2-acyl-glycerophospho-ethanolamine acyltransferase (n-C16:1)
   2-Acyl-sn-glycero-3-phosphoethanolamine (n-C16:1) + ATP + Hexadecenoate (n-C16:1) → AMP + Phosphatidylethanolamine (dihexadec-9enoyl, n-C16:1) + Diphosphate  (cytosol)

80. Lysophospholipase L2 (2-acylglycerophosphoglycerol, n-C18:0)
   2-Acyl-sn-glycero-3-phosphoglycerol (n-C18:0) + H2O → Glycerophosphoglycerol + H+ + Octadecanoate (n-C18:0)  (cytosol)

81. Glycerophosphodiester phosphodiesterase (Glycerophosphoglycerol), EC 3.1.4.46
   Glycerophosphoglycerol + H2O → Glycerol + Glycerol 3-phosphate + H+  (cytosol)
   Genes: NZ_CP030105_1_1780 or NZ_CP030105_1_724 or NZ_CP030105_1_954

82. Phosphatidate phosphatase (periplasmic, n-C12:0)
   H2O + 1,2-didodecanoyl-sn-glycerol 3-phosphate → 1,2-Diacyl-sn-glycerol (didodecanoyl, n-C12:0) + Phosphate  (periplasm)

83. Phosphatidate phosphatase (periplasmic, n-C14:1)
   H2O + 1,2-ditetradec-7-enoyl-sn-glycerol 3-phosphate → 1,2-Diacyl-sn-glycerol (ditetradec-7-enoyl, n-C14:1) + Phosphate  (periplasm)

84. Phosphatidate phosphatase (periplasmic, n-C18:0)
   H2O + 1,2-dioctadecanoyl-sn-glycerol 3-phosphate → 1,2-Diacyl-sn-glycerol (dioctadecanoyl, n-C18:0) + Phosphate  (periplasm)

85. Phosphatidate phosphatase (periplasmic, n-C18:1)
   H2O + 1,2-dioctadec-11-enoyl-sn-glycerol 3-phosphate → 1,2-Diacyl-sn-glycerol (dioctadec-11-enoyl, n-C18:1) + Phosphate  (periplasm)

86. Phosphatidylglycerol phosphate phosphatase (periplasm, n-C14:0), EC 3.1.3.27
   H2O + Phosphatidylglycerophosphate (didodecanoyl, n-C12:0) → Phosphatidylglycerol (didodecanoyl, n-C12:0) + Phosphate  (periplasm)

87. Phospholipase A1 (phosphatidylglycerol, n-C12:0) (periplasm)
   H2O + Phosphatidylglycerol (didodecanoyl, n-C12:0) → 2-Acyl-sn-glycero-3-phosphoglycerol (n-C12:0) + Dodecanoate (n-C12:0) + H+  (periplasm)

88. Phospholipase A2 (phosphatidylglycerol, n-C12:0) (periplasm)
   H2O + Phosphatidylglycerol (didodecanoyl, n-C12:0) → 1-Acyl-sn-glycero-3-phosphoglycerol (n-C12:0) + Dodecanoate (n-C12:0) + H+  (periplasm)

89. Lysophospholipase L1 (2-acylglycerophosphoglycerol, n-C12:0) (periplasm)
   1-Acyl-sn-glycero-3-phosphoglycerol (n-C12:0) + H2O → Dodecanoate (n-C12:0) + Glycerophosphoglycerol + H+  (periplasm)

90. Phosphatidylglycerol phosphate phosphatase (periplasm, n-C14:1)
   H2O + Phosphatidylglycerophosphate (ditetradec-7-enoyl, n-C14:1) → Phosphatidylglycerol (ditetradec-7-enoyl, n-C14:1) + Phosphate  (periplasm)

91. Phospholipase A2 (phosphatidylglycerol, n-C14:1) (periplasm)
   H2O + Phosphatidylglycerol (ditetradec-7-enoyl, n-C14:1) → 1-Acyl-sn-glycero-3-phosphoglycerol (n-C14:1) + H+ + Tetradecenoate (n-C14:1)  (periplasm)

92. Lysophospholipase L1 (2-acylglycerophosphoglycerol, n-C14:1) (periplasm)
   1-Acyl-sn-glycero-3-phosphoglycerol (n-C14:1) + H2O → Glycerophosphoglycerol + H+ + Tetradecenoate (n-C14:1)  (periplasm)

93. Phosphatidylglycerol phosphate phosphatase (periplasm, n-C16:1), EC 3.1.3.27
   H2O + Phosphatidylglycerophosphate (dihexadec-9-enoyl, n-C16:1) → Phosphatidylglycerol (dihexadec-9-enoyl, n-C16:1) + Phosphate  (periplasm)

94. Cardiolipin synthase (periplasmic, n-C16:1)
   2 Phosphatidylglycerol (dihexadec-9-enoyl, n-C16:1) ⇌ Cardiolipin (tetrahexadec-9-enoyl, n-C16:1) + Glycerol  (periplasm)

95. Cardiolipin hydrolase (periplasm, n-C16:1)
   Cardiolipin (tetrahexadec-9-enoyl, n-C16:1) + H2O → H+ + 1,2-dihexadec-9-enoyl-sn-glycerol 3-phosphate + Phosphatidylglycerol (dihexadec-9-enoyl, n-C16:1)  (periplasm)

96. Phosphatidate phosphatase (periplasmic, n-C16:1)
   H2O + 1,2-dihexadec-9-enoyl-sn-glycerol 3-phosphate → 1,2-Diacyl-sn-glycerol (dihexadec-9-enoyl, n-C16:1) + Phosphate  (periplasm)

97. Phospholipase A1 (phosphatidate, n-C16:1) (periplasm)
   H2O + 1,2-dihexadec-9-enoyl-sn-glycerol 3-phosphate → 2-hexadec-9-enoyl-sn-glycerol 3-phosphate + Hexadecenoate (n-C16:1)  (periplasm)

98. Phosphatidylglycerol phosphate phosphatase (periplasm, n-C18:1), EC 3.1.3.27
   H2O + Phosphatidylglycerophosphate (dioctadec-11-enoyl, n-C18:1) → Phosphatidylglycerol (dioctadec-11-enoyl, n-C18:1) + Phosphate  (periplasm)

99. Phospholipase A2 (phosphatidylglycerol, n-C18:1) (periplasm)
   H2O + Phosphatidylglycerol (dioctadec-11-enoyl, n-C18:1) → 1-Acyl-sn-glycero-3-phosphoglycerol (n-C18:1) + H+ + Octadecenoate (n-C18:1)  (periplasm)

100. Lysophospholipase L1 (2-acylglycerophosphoglycerol, n-C18:1) (periplasm)
   1-Acyl-sn-glycero-3-phosphoglycerol (n-C18:1) + H2O → Glycerophosphoglycerol + H+ + Octadecenoate (n-C18:1)  (periplasm)

101. Phospholipase A1 (phosphatidate, n-C14:0) (periplasm), EC 3.1.1.32
   H2O + 1,2-ditetradecanoyl-sn-glycerol 3-phosphate → 2-tetradecanoyl-sn-glycerol 3-phosphate + Tetradecanoate (n-C14:0)  (periplasm)

102. Phospholipase A1 (phosphatidate, n-C16:0) (periplasm), EC 3.1.1.32
   H2O + 1,2-dihexadecanoyl-sn-glycerol 3-phosphate → 2-hexadecanoyl-sn-glycerol 3-phosphate + Hexadecanoate (n-C16:0)  (periplasm)

103. Phospholipase A1 (phosphatidylethanolamine, n-C14:1) (periplasm)
   H2O + Phosphatidylethanolamine (ditetradec-7-enoyl, n-C14:1) → 2-Acyl-sn-glycero-3-phosphoethanolamine (n-C14:1) + H+ + Tetradecenoate (n-C14:1)  (periplasm)

104. Phospholipase A1 (phosphatidylethanolamine, n-C16:1) (periplasm)
   H2O + Phosphatidylethanolamine (dihexadec-9enoyl, n-C16:1) → 2-Acyl-sn-glycero-3-phosphoethanolamine (n-C16:1) + H+ + Hexadecenoate (n-C16:1)  (periplasm)

105. Phospholipase A1 (phosphatidylglycerol, n-C14:0) (periplasm)
   H2O + Phosphatidylglycerol (ditetradecanoyl, n-C14:0) → 2-Acyl-sn-glycero-3-phosphoglycerol (n-C14:0) + H+ + Tetradecanoate (n-C14:0)  (periplasm)

106. Phospholipase A1 (phosphatidylglycerol, n-C16:0) (periplasm)
   H2O + Phosphatidylglycerol (dihexadecanoyl, n-C16:0) → 2-Acyl-sn-glycero-3-phosphoglycerol (n-C16:0) + H+ + Hexadecanoate (n-C16:0)  (periplasm)

107. Phospholipase A1 (phosphatidylglycerol, n-C18:0) (periplasm)
   H2O + Phosphatidylglycerol (dioctadecanoyl, n-C18:0) → 2-Acyl-sn-glycero-3-phosphoglycerol (n-C18:0) + H+ + Octadecanoate (n-C18:0)  (periplasm)

108. Phospholipase A2 (phosphatidylethanolamine, n-C12:0) (periplasm)
   H2O + Phosphatidylethanolamine (didodecanoyl, n-C12:0) → 1-Acyl-sn-glycero-3-phosphoethanolamine (n-C12:0) + Dodecanoate (n-C12:0) + H+  (periplasm)

109. Lysophospholipase L1 (2-acylglycerophosphoethanolamine, n-C12:0) (periplasm)
   1-Acyl-sn-glycero-3-phosphoethanolamine (n-C12:0) + H2O → Dodecanoate (n-C12:0) + Sn-Glycero-3-phosphoethanolamine + H+  (periplasm)

110. Phospholipase A2 (phosphatidylethanolamine, n-C14:0) (periplasm)
   H2O + Phosphatidylethanolamine (ditetradecanoyl, n-C14:0) → 1-Acyl-sn-glycero-3-phosphoethanolamine (n-C14:0) + H+ + Tetradecanoate (n-C14:0)  (periplasm)

111. Lysophospholipase L1 (2-acylglycerophosphoethanolamine, n-C14:0) (periplasm)
   1-Acyl-sn-glycero-3-phosphoethanolamine (n-C14:0) + H2O → Sn-Glycero-3-phosphoethanolamine + H+ + Tetradecanoate (n-C14:0)  (periplasm)

112. Phospholipase A2 (phosphatidylethanolamine, n-C16:0) (periplasm)
   H2O + Phosphatidylethanolamine (dihexadecanoyl, n-C16:0) → 1-Acyl-sn-glycero-3-phosphoethanolamine (n-C16:0) + H+ + Hexadecanoate (n-C16:0)  (periplasm)

113. Lysophospholipase L1 (2-acylglycerophosphoethanolamine, n-C16:0) (periplasm)
   1-Acyl-sn-glycero-3-phosphoethanolamine (n-C16:0) + H2O → Sn-Glycero-3-phosphoethanolamine + H+ + Hexadecanoate (n-C16:0)  (periplasm)

114. Phospholipase A2 (phosphatidylethanolamine, n-C18:0) (periplasm)
   H2O + Phosphatidylethanolamine (dioctadecanoyl, n-C18:0) → 1-Acyl-sn-glycero-3-phosphoethanolamine (n-C18:0) + H+ + Octadecanoate (n-C18:0)  (periplasm)

115. Lysophospholipase L1 (2-acylglycerophosphoethanolamine, n-C18:0) (periplasm)
   1-Acyl-sn-glycero-3-phosphoethanolamine (n-C18:0) + H2O → Sn-Glycero-3-phosphoethanolamine + H+ + Octadecanoate (n-C18:0)  (periplasm)

116. Phospholipase A2 (phosphatidylethanolamine, n-C18:1) (periplasm)
   H2O + Phosphatidylethanolamine (dioctadec-11-enoyl, n-C18:1) → 1-Acyl-sn-glycero-3-phosphoethanolamine (n-C18:1) + H+ + Octadecenoate (n-C18:1)  (periplasm)

117. Lysophospholipase L1 (2-acylglycerophosphoethanolamine, n-C18:1) (periplasm)
   1-Acyl-sn-glycero-3-phosphoethanolamine (n-C18:1) + H2O → Sn-Glycero-3-phosphoethanolamine + H+ + Octadecenoate (n-C18:1)  (periplasm)

Genes: NZ_CP030105_1_1000, NZ_CP030105_1_1001, NZ_CP030105_1_1237, NZ_CP030105_1_580, NZ_CP030105_1_814, NZ_CP030105_1_258, NZ_CP030105_1_2992, NZ_CP030105_1_1780, NZ_CP030105_1_724, NZ_CP030105_1_954

Subsystem: Glycerophospholipid metabolism